One subsystem of 196620.5 (emmamglass/PATHGENN), a genome-scale metabolic model of Staphylococcus aureus subsp. aureus MW2: 16 reactions and 21 genes.
The model file names no subsystems; reactions are grouped by the subsystem or pathway that their identifiers have in BiGG, VMH, KEGG or MetaCyc, so a group may be only a fragment of its pathway.
Identifiers like tth:TT_C0815 are KEGG genes, often of other species, which seem to stand in for this genome's matching genes.

1. Phsophatidyl-L-serine carboxy-lyase, EC 4.1.1.65
   ps_BS + H+ ⇌ CO2 + Phosphatidylethanolamine  (cytosol)
   Genes: tth:TT_C0815 or lst:LSS_02669 or lbl:LBL_1850

2. Phosphatidylethanolamine Ethanolaminephosphohydrolase, EC 3.1.4.3
   H2O + Phosphatidylethanolamine ⇌ Phosphoethanolamine + H+ + 1,2-Diacyl-sn-glycerol  (cytosol)
   Genes: sac:SACOL2003 or sam:MW1940

3. Phosphatidylglycerol cholinephosphohydrolase, EC 3.1.4.3
   Phosphatidylglycerol + H2O ⇌ H+ + Glycerol-3-phosphate + 1,2-Diacyl-sn-glycerol  (cytosol)
   Genes: sac:SACOL2003 or sam:MW1940

4. 1.1.1.8-RXN, EC 1.1.1.94
   NAD + Glycerol-3-phosphate ⇌ NADH + H+ + Glycerone-phosphate  (cytosol)
   Genes: sam:MW1363

5. Glycerol-3-Phosphate Dehydrogenase (Nad(P)+)-(Nadp), EC 1.1.1.94
   NADP + Glycerol-3-phosphate ⇌ NADPH + H+ + Glycerone-phosphate  (cytosol)
   Genes: sam:MW1363

6. RXN-6841, EC 1.1.5.3, 1.1.99.5
   FAD + Glycerol-3-phosphate ⇌ Glycerone-phosphate + FADH2  (cytosol)
   Genes: sau:SA1142

7. Geranylgeranyl Diphosphate:Sn-Glyceryl Phosphate Geranylgeranyltransferase, EC 2.5.1.41
   Geranylgeranyl diphosphate + Glycerol-3-phosphate → sn-3-O-(Geranylgeranyl)glycerol 1-phosphate + PPi + H+  (cytosol)
   Genes: mez:Mtc_2486

8. CTP:sn-glycerol-3-phosphate cytidylyltransferase, EC 2.7.7.39
   CTP + Glycerol-3-phosphate ⇌ CDPglycerol + PPi  (cytosol)
   Genes: sau:SA0597

9. CDPdiacylglycerol:sn-glycerol-3-phosphate 3-phosphatidyltransferase, EC 2.7.8.5
   CDP-diacylglycerol + Glycerol-3-phosphate ⇌ CMP + H+ + Phosphatidylglycerophosphate  (cytosol)
   Genes: sau:SA1126

10. Phosphatidylglycerophosphate phosphohydrolase, EC 3.1.3.27
   Phosphatidylglycerophosphate + H2O ⇌ Phosphate + Phosphatidylglycerol  (cytosol)
   Genes: pit:PIN17_A0288

11. cardiolipin synthase, EC 2.7.8.-
   2 Phosphatidylglycerol ⇌ Cardiolipin + Glycerol  (cytosol)
   Genes: sau:SA1891 or sam:MW1205

12. Phosphatidylethanolamine phosphatidohydrolase, EC 3.1.4.4
   H2O + Phosphatidylethanolamine ⇌ H+ + Aminoethanol + 1,2-diacyl-sn-glycerol 3-phosphate  (cytosol)
   Genes: tbd:Tbd_1474

13. Phosphatidylcholine phosphatidohydrolase, EC 3.1.4.4
   Lecithin + H2O ⇌ H+ + Choline + 1,2-diacyl-sn-glycerol 3-phosphate  (cytosol)
   Genes: tbd:Tbd_1474

14. CTP:phosphatidate cytidyltransferase, EC 2.7.7.41
   CTP + 1,2-diacyl-sn-glycerol 3-phosphate ⇌ PPi + CDP-diacylglycerol  (cytosol)
   Genes: sau:SA1104

15. Glycerophosphodiester phosphodiesterase (Glycerophosphoethanolamine), EC 3.1.4.2, 3.1.4.46
   Glycerophosphoethanolamine + H2O → Aminoethanol + H+ + Glycerol-3-phosphate  (cytosol)
   Genes: sam:MW0204 or sam:MW1003 or bcf:bcf_13095 or sau:SA0820 or sam:MW1663 or sau:SA0036

16. Sn-Glycero-3-Phosphocholine Glycerophosphohydrolase, EC 3.1.4.2, 3.1.4.46
   Glycerophosphocholine + H2O → Choline + H+ + Glycerol-3-phosphate  (cytosol)
   Genes: sam:MW0204 or sam:MW1003 or bcf:bcf_13095 or sau:SA0820 or sam:MW1663 or sau:SA0036

Genes: tth:TT_C0815, lst:LSS_02669, lbl:LBL_1850, sau:SA1891, sam:MW1205, sac:SACOL2003, sam:MW1940, sam:MW1363, pit:PIN17_A0288, sam:MW0204, sam:MW1003, bcf:bcf_13095, sau:SA0820, sam:MW1663, sau:SA0036, mez:Mtc_2486, sau:SA0597, sau:SA1142, tbd:Tbd_1474, sau:SA1126, sau:SA1104

Subsystem: Glycerophospholipid metabolism